Cardiolipin Biosynthesis CL(16:1(9Z)/16:1(9Z)/22:6(4Z,7Z,10Z,13Z,16Z,19Z)/20:4(5Z,8Z,11Z,14Z)) (SMP0069048, PW070061)

Organism: Mus musculus
Category: Metabolic

Steps
1. NADH + Dihydroxyacetone phosphate + Hydrogen Ion => NAD + Glycerol 3-phosphate; catalyst: Glycerol-3-phosphate dehydrogenase [NAD(+)], cytoplasmic (Gpd1)
2. Palmitoleyl-CoA + Glycerol 3-phosphate => Coenzyme A + LPA(16:1(9Z)/0:0); catalyst: Glycerol-3-phosphate acyltransferase 1, mitochondrial (Gpam)
3. LPA(16:1(9Z)/0:0) + Palmitoleyl-CoA => Coenzyme A + PA(16:1(9Z)/16:1(9Z)); catalyst: 1-acyl-sn-glycerol-3-phosphate acyltransferase epsilon (Agpat5)
4. Transport: PA(16:1(9Z)/16:1(9Z)) [Mitochondrial Outer Membrane] => PA(16:1(9Z)/16:1(9Z)) [Mitochondrial Inner Membrane]
5. Cytidine triphosphate + PA(16:1(9Z)/16:1(9Z)) => CDP-DG(16:1(9Z)/16:1(9Z)) + Pyrophosphate; catalyst: Phosphatidate cytidylyltransferase 2 (Cds2); EC 2.7.7.41
6. CDP-DG(16:1(9Z)/16:1(9Z)) + Glycerol 3-phosphate => Cytidine monophosphate + PGP(16:1(9Z)/16:1(9Z)); catalyst: CDP-diacylglycerol--glycerol-3-phosphate 3-phosphatidyltransferase, mitochondrial (Pgs1); EC 2.7.8.5
7. PGP(16:1(9Z)/16:1(9Z)) + Water => PG(16:1(9Z)/16:1(9Z)) + Phosphate; catalyst: Phosphatidylglycerophosphatase and protein-tyrosine phosphatase 1 (Ptpmt1)
8. PG(16:1(9Z)/16:1(9Z)) + CDP-DG(22:6(4Z,7Z,10Z,13Z,16Z,19Z)/20:4(5Z,8Z,11Z,14Z)) => Cytidine monophosphate + CL(16:1(9Z)/16:1(9Z)/22:6(4Z,7Z,10Z,13Z,16Z,19Z)/20:4(5Z,8Z,11Z,14Z)); catalyst: Cardiolipin synthase (CMP-forming) (Crls1)

Linked pathways
Glycolysis via Dihydroxyacetone phosphate

Proteins
Glycerol-3-phosphate acyltransferase 1, mitochondrial (Gpam, Q61586); Phosphatidylglycerophosphatase and protein-tyrosine phosphatase 1 (Ptpmt1, Q66GT5); CDP-diacylglycerol--glycerol-3-phosphate 3-phosphatidyltransferase, mitochondrial (Pgs1, Q8BHF7); Phosphatidate cytidylyltransferase 2 (Cds2, Q99L43); 1-acyl-sn-glycerol-3-phosphate acyltransferase epsilon (Agpat5, Q9D1E8); Cardiolipin synthase (CMP-forming) (Crls1, Q80ZM8); Glycerol-3-phosphate dehydrogenase [NAD(+)], cytoplasmic (Gpd1, P13707)

Metabolites
CDP-DG(16:1(9Z)/16:1(9Z)); CDP-DG(22:6(4Z,7Z,10Z,13Z,16Z,19Z)/20:4(5Z,8Z,11Z,14Z)); CL(16:1(9Z)/16:1(9Z)/22:6(4Z,7Z,10Z,13Z,16Z,19Z)/20:4(5Z,8Z,11Z,14Z)); Coenzyme A; Cytidine monophosphate; Cytidine triphosphate; Dihydroxyacetone phosphate; Glycerol 3-phosphate; Hydrogen Ion; LPA(16:1(9Z)/0:0); NAD; NADH; PA(16:1(9Z)/16:1(9Z)); PG(16:1(9Z)/16:1(9Z)); PGP(16:1(9Z)/16:1(9Z)); Palmitoleyl-CoA; Phosphate; Pyrophosphate; Water

Description
Cardiolipin (CL) is an important component of the inner mitochondrial membrane where it constitutes about 20% of the total lipid composition. It is essential for the optimal function of numerous enzymes that are involved in mitochondrial energy metabolism (Wikipedia). Cardiolipin biosynthesis occurs mainly in the mitochondria, but there also exists an alternative synthesis route for CDP-diacylglycerol that takes place in the endoplasmic reticulum. This second route may supplement this pathway. All membrane-localized enzymes are coloured dark green in the image. First, dihydroxyacetone phosphate (or glycerone phosphate) from glycolysis is used by the cytosolic enzyme glycerol-3-phosphate dehydrogenase [NAD(+)] to synthesize sn-glycerol 3-phosphate. Second, the mitochondrial outer membrane enzyme glycerol-3-phosphate acyltransferase esterifies an acyl-group to the sn-1 position of sn-glycerol 3-phosphate to form 1-acyl-sn-glycerol 3-phosphate (lysophosphatidic acid or LPA). Third, the enzyme 1-acyl-sn-glycerol-3-phosphate acyltransferase converts LPA into phosphatidic acid (PA or 1,2-diacyl-sn-glycerol 3-phosphate) by esterifying an acyl-group to the sn-2 position of the glycerol backbone. PA is then transferred to the inner mitochondrial membrane to continue cardiolipin synthesis. Fourth, magnesium-dependent phosphatidate cytidylyltransferase catalyzes the conversion of PA into CDP-diacylglycerol. Fifth, CDP-diacylglycerol--glycerol-3-phosphate 3-phosphatidyltransferase synthesizes phosphatidylglycerophosphate (PGP). Sixth, phosphatidylglycerophosphatase and protein-tyrosine phosphatase dephosphorylates PGP to form phosphatidylglycerol (PG). Last, cardiolipin synthase catalyzes the synthesis of cardiolipin by transferring a phosphatidyl group from a second CDP-diacylglycerol to PG. It requires a divalent metal cation cofactor.